filtered-Reactions.tbl (DriesClose/Validation-PaRMMoSaHN): cis-genanyl-CoA degradation
Organism: an organism or community that the file does not name
3 reactions.

- ATP + CoA + Acetate => H+ + AMP + PPi + Acetyl-CoA in the cytosol. Acetate:CoA ligase (AMP-forming) (EC 6.2.1.1), no gene assigned.
- ATP + Acetate => PPi + Acetyl adenylate in the cytosol. ATP:acetate adenylyltransferase (EC 6.2.1.1), no gene assigned.
- CoA + Acetyl adenylate => H+ + AMP + Acetyl-CoA in the cytosol. acetyl adenylate:CoA acetyltransferase (EC 6.2.1.1), no gene assigned.